AGORA 1.03 Cedecea davisae DSM 4568: Valine, leucine, and isoleucine metabolism
Organism: Cedecea davisae DSM 4568
30 reactions and 33 genes.

1. dihydroxy-acid dehydratase (2,3-dihydroxy-3-methylbutanoate) (DHAD1), EC 4.2.1.9
   (R)-2,3-Dihydroxy-3-methylbutanoate → 3-methyl-2-oxobutanoate + Water  (cytosol)
   Genes: 566551.4.peg.4400

2. 3-methyl-2-oxobutanoate synthase (3MOBS)
   3-Carboxy-3-hydroxy-4-methylpentanoate + Coenzyme A + proton ⇌ 3-methyl-2-oxobutanoate + Acetyl-CoA + Water  (cytosol)
   Genes: 566551.4.peg.3383 or 566551.4.peg.491

3. 2-oxoisovalerate dehydrogenase (acylating; 3-methyl-2-oxobutanoate) (OIVD2), EC 1.2.1.25
   3-methyl-2-oxobutanoate + Coenzyme A + Nicotinamide adenine dinucleotide → carbon dioxide + isobutyryl-CoA(4-) + Nicotinamide adenine dinucleotide - reduced  (cytosol)

4. acyl-CoA dehydrogenase (Isobutiryl-CoA) (ACOADH2), EC 1.3.99.2
   2 isobutyryl-CoA(4-) + O2 → 2 2-Methylprop-2-enoyl-CoA + 2 Water  (cytosol)
   Genes: g.32230.CDS.840

5. Valine Transaminase (VALTA), EC 2.6.1.42, 2.6.1.6
   2-Oxoglutarate + L-valine ⇌ 3-methyl-2-oxobutanoate + L-glutamate(1-)  (cytosol)
   Genes: 566551.4.peg.4399

6. Valine-pyruvate aminotransferase, reversible (VPAMTr), EC 2.6.1.66
   pyruvate + L-valine ⇌ 3-methyl-2-oxobutanoate + L-alanine  (cytosol)
   Genes: 566551.4.peg.4227

7. Isoleucine Transaminase (ILETA), EC 2.6.1.42
   2-Oxoglutarate + L-isoleucine ⇌ 3-methyl-2-oxopentanoate + L-glutamate(1-)  (cytosol)
   Genes: 566551.4.peg.4399

8. 2-oxoisovalerate dehydrogenase (acylating; 3-methyl-2-oxopentanoate) (OIVD3), EC 1.2.1, 1.2.1.25
   3-methyl-2-oxopentanoate + Coenzyme A + Nicotinamide adenine dinucleotide → 2-methylbutanoyl-CoA(4-) + carbon dioxide + Nicotinamide adenine dinucleotide - reduced  (cytosol)

9. (S)-2-methylbutanoyl-CoA:oxygen 2,3-oxidoreductase (ACOAD20), EC 1.3.99.2
   2 2-methylbutanoyl-CoA(4-) + O2 → 2 2-methylcrotonoyl-CoA(4-) + 2 Water  (cytosol)
   Genes: g.32230.CDS.840

10. Leucine Transaminase (LEUTA), EC 2.6.1.42, 2.6.1.6, 2.6.1.67
   2-Oxoglutarate + L-leucine ⇌ 4-methyl-2-oxopentanoate + L-glutamate(1-)  (cytosol)
   Genes: 566551.4.peg.4399

11. 2-oxoisovalerate dehydrogenase (acylating; 4-methyl-2-oxopentaoate) (OIVD1r), EC 1.2.1, 1.2.1.25
   4-methyl-2-oxopentanoate + Coenzyme A + Nicotinamide adenine dinucleotide ⇌ carbon dioxide + Isovaleryl-CoA + Nicotinamide adenine dinucleotide - reduced  (cytosol)
   Genes: unknown gene

12. 3 hydroxyisobutyrate dehydrogenase (HIBD)
   3-hydroxy-2-methylpropanoate + Nicotinamide adenine dinucleotide → 2-methyl-3-oxopropanoate + proton + Nicotinamide adenine dinucleotide - reduced  (cytosol)
   Genes: g.32230.CDS.2701 or g.32230.CDS.4418

13. methylmalonate-semialdehyde dehydrogenase (MMSAD1), EC 1.2.1.27
   2-methyl-3-oxopropanoate + Coenzyme A + Nicotinamide adenine dinucleotide → carbon dioxide + Nicotinamide adenine dinucleotide - reduced + Propanoyl-CoA  (cytosol)
   Genes: g.32230.CDS.3731

14. 3-isopropylmalate dehydrogenase (EC 1.1.1.85) (IPMDr)
   3-Carboxy-2-hydroxy-4-methylpentanoate + Nicotinamide adenine dinucleotide ⇌ 3-Carboxy-4-methyl-2-oxopentanoate + proton + Nicotinamide adenine dinucleotide - reduced  (cytosol)
   Genes: 566551.4.peg.490

15. 2-Oxo-4-methyl-3-carboxypentanoate decarboxylation (OMCDC), EC 1.1.1.85
   3-Carboxy-4-methyl-2-oxopentanoate + proton → 4-methyl-2-oxopentanoate + carbon dioxide  (cytosol)
   Genes: g.32230.CDS.300 or g.32230.CDS.2724

16. 3-isopropylmalate dehydratase (IPPMIa), EC 4.2.1.33
   3-Carboxy-2-hydroxy-4-methylpentanoate ⇌ 2-Isopropylmaleate + Water  (cytosol)
   Genes: 566551.4.peg.2005 or 566551.4.peg.2006 or 566551.4.peg.488 or 566551.4.peg.489

17. 2-isopropylmalate hydratase (IPPMIb), EC 4.2.1.33
   2-Isopropylmaleate + Water ⇌ 3-Carboxy-3-hydroxy-4-methylpentanoate  (cytosol)
   Genes: (g.32230.CDS.2615 or g.32230.CDS.796) or (g.32230.CDS.2672 or g.32230.CDS.181) or ((g.32230.CDS.2615 or g.32230.CDS.796) and (g.32230.CDS.2672 or g.32230.CDS.181))

18. ketol-acid reductoisomerase (2,3-dihydroxy-3-methylbutanoate) (KARA1), EC 1.1.1.383, 1.1.1.86
   (R)-2,3-Dihydroxy-3-methylbutanoate + Nicotinamide adenine dinucleotide phosphate ⇌ (S)-2-Acetolactate + proton + Nicotinamide adenine dinucleotide phosphate - reduced  (cytosol)
   Genes: 566551.4.peg.4403

19. 2-Acetolactate pyruvate-lyase (carboxylating) (ACLS_b), EC 2.2.1.6
   (S)-2-Acetolactate + Thiamine diphosphate ⇌ Hydroxy ethyl Thiamin diphosphate + pyruvate  (cytosol)
   Genes: 566551.4.peg.1809 or 566551.4.peg.4397 or 566551.4.peg.4398 or 566551.4.peg.493 or 566551.4.peg.494 or 566551.4.peg.818 or 566551.4.peg.819

20. (S)-2-Aceto-2-hydroxybutanoate pyruvate-lyase (carboxylating) (ACHBPL)
   2-Oxobutanoate + Hydroxy ethyl Thiamin diphosphate ⇌ (S)-2-Aceto-2-hydroxybutanoate + Thiamine diphosphate  (cytosol)
   Genes: 566551.4.peg.1809 or 566551.4.peg.4397 or 566551.4.peg.4398 or 566551.4.peg.493 or 566551.4.peg.494 or 566551.4.peg.818 or 566551.4.peg.819

21. (S)-2-Aceto-2-hydroxybutanoate isomerase (2AHBUTI)
   (S)-2-Aceto-2-hydroxybutanoate ⇌ (R)-3-Hydroxy-3-methyl-2-oxopentanoate  (cytosol)
   Genes: g.32230.CDS.4312 or g.32230.CDS.4312

22. (R)-2,3-Dihydroxy-3-methylpentanoate:NADP+ oxidoreductase (23DHMPO)
   (R)-2,3-Dihydroxy-3-methylpentanoate + Nicotinamide adenine dinucleotide phosphate ⇌ (R)-3-Hydroxy-3-methyl-2-oxopentanoate + proton + Nicotinamide adenine dinucleotide phosphate - reduced  (cytosol)
   Genes: g.32230.CDS.4312 or g.32230.CDS.4312

23. ketol-acid reductoisomerase (2-Acetolactate) (KARA2), EC 1.1.1.86
   (S)-2-Aceto-2-hydroxybutanoate + proton + Nicotinamide adenine dinucleotide phosphate - reduced ⇌ (R)-2,3-Dihydroxy-3-methylpentanoate + Nicotinamide adenine dinucleotide phosphate  (cytosol)
   Genes: 566551.4.peg.4403

24. Dihydroxy-acid dehydratase (2,3-dihydroxy-3-methylpentanoate) (DHAD2), EC 4.2.1.9
   (R)-2,3-Dihydroxy-3-methylpentanoate → 3-methyl-2-oxopentanoate + Water  (cytosol)
   Genes: 566551.4.peg.4400

25. pyruvatethiamin diphosphate acetaldehydetransferase (ACLS_a)
   proton + pyruvate + Thiamine diphosphate → carbon dioxide + Hydroxy ethyl Thiamin diphosphate  (cytosol)
   Genes: 566551.4.peg.1809 or 566551.4.peg.4397 or 566551.4.peg.4398 or 566551.4.peg.493 or 566551.4.peg.494 or 566551.4.peg.818 or 566551.4.peg.819

26. Lipoamide synthase (LPAMS)
   S-Acetyldihydrolipoamide + Thiamine diphosphate → Hydroxy ethyl Thiamin diphosphate + lipoamide  (cytosol)
   Genes: g.32230.CDS.473

27. (S)-2-Acetolactate isomerase (ALACI)
   (S)-2-Acetolactate ⇌ 2-Oxo-3-hydroxyisovalerate  (cytosol)
   Genes: g.32230.CDS.4312

28. ketol-acid reductoisomerase (2,3-dihydroxy-3-methylbutanoate) (KARA3)
   (R)-2,3-Dihydroxy-3-methylbutanoate + Nicotinamide adenine dinucleotide phosphate ⇌ 2-Oxo-3-hydroxyisovalerate + proton + Nicotinamide adenine dinucleotide phosphate - reduced  (cytosol)
   Genes: 566551.4.peg.4403

29. 2-Methylacetyl-CoA thiolase (MACCOAT), EC 2.3.1.16, 2.3.1.9
   2-methylacetoacetyl-CoA(4-) + Coenzyme A → Acetyl-CoA + Propanoyl-CoA  (cytosol)
   Genes: g.32230.CDS.2506 or g.32230.CDS.2161 or g.32230.CDS.4098

30. methylmalonate-semialdehyde dehydrogenase (malonic semialdehyde) (MMSAD3), EC 1.2.1, 1.2.1.18, 1.2.1.27
   Coenzyme A + 3-oxopropanoate + Nicotinamide adenine dinucleotide → Acetyl-CoA + carbon dioxide + Nicotinamide adenine dinucleotide - reduced  (cytosol)
   Genes: g.32230.CDS.3731